Oxidative Phosphorylation in Achromobacter xylosoxidans
Subsystem of Achromobacter xylosoxidans HH1101_G1394 (cristalzucsd/Achromobacter_xylosoxidans), a genome-scale metabolic model of Achromobacter xylosoxidans. It holds 31 reactions and 73 genes.
The model file names no subsystems; reactions are grouped by the subsystem or pathway that their identifiers have in BiGG, VMH, KEGG or MetaCyc, so a group may be only a fragment of its pathway.

1. Glycerol-3-phosphate dehydrogenase (ubiquinone-8) (G3PD5)
   Glycerol 3-phosphate + Ubiquinone-8 -> Dihydroxyacetone phosphate + Ubiquinol-8  (cytoplasm)
   Genes: fig|222.470.peg.5697 or fig|222.470.peg.4098

2. Thioredoxin reductase (NADPH) (TRDR), EC 1.8.1.9, 1.6.4.5
   H+ + Oxidized thioredoxin + Nicotinamide adenine dinucleotide phosphate - reduced -> Nicotinamide adenine dinucleotide phosphate + Reduced thioredoxin  (cytoplasm)
   Genes: fig|222.470.peg.1673 or fig|222.470.peg.760 or fig|222.470.peg.5718 or fig|222.470.peg.5755

3. Nitrite Reductase (NADH) (NTRIR2x), EC 1.7.1.4, 1.7.1.15
   5 H+ + 3 Nicotinamide adenine dinucleotide - reduced + Nitrite -> 3 Nicotinamide adenine dinucleotide + Ammonium + 2 H2O  (cytoplasm)
   Genes: fig|222.470.peg.3003 and fig|222.470.peg.3002

4. NADH dehydrogenase (ubiquinone-8 ) (NADH5)
   H+ + Ubiquinone-8 + Nicotinamide adenine dinucleotide - reduced -> Nicotinamide adenine dinucleotide + Ubiquinol-8  (cytoplasm)
   Genes: fig|222.470.peg.2859 or (fig|222.470.peg.3332 and fig|222.470.peg.3333 and fig|222.470.peg.3334 and fig|222.470.peg.3335 and fig|222.470.peg.3336 and fig|222.470.peg.3337 and fig|222.470.peg.3338 and fig|222.470.peg.3339 and fig|222.470.peg.3340 and fig|222.470.peg.3341 and fig|222.470.peg.3342 and fig|222.470.peg.3343 and fig|222.470.peg.3344)

5. NAD(P) transhydrogenase (periplasm) (THD2pp), EC 1.6.1.1
   2 H+ [periplasm] + Nicotinamide adenine dinucleotide phosphate [cytoplasm] + Nicotinamide adenine dinucleotide - reduced [cytoplasm] -> 2 H+ [cytoplasm] + Nicotinamide adenine dinucleotide [cytoplasm] + Nicotinamide adenine dinucleotide phosphate - reduced [cytoplasm]
   Genes: fig|222.470.peg.3752 and fig|222.470.peg.3754

6. ATP synthase (four protons for one ATP) (periplasm) (ATPS4rpp), EC 3.6.3.14
   4 H+ [periplasm] + ADP [cytoplasm] + Phosphate [cytoplasm] <-> 3 H+ [cytoplasm] + ATP [cytoplasm] + H2O [cytoplasm]
   Genes: fig|222.470.peg.1660 and fig|222.470.peg.1660 and fig|222.470.peg.1660 and fig|222.470.peg.1657 and fig|222.470.peg.1656 and fig|222.470.peg.1656 and (fig|222.470.peg.1654 or fig|222.470.peg.1654) and fig|222.470.peg.1653

7. Glucose dehydrogenase (ubiquinone-8 as acceptor) (periplasm) (GLCDpp)
   H2O [periplasm] + D-Glucose [periplasm] + Ubiquinone-8 [cytoplasm] -> H+ [periplasm] + D-Gluconate [periplasm] + Ubiquinol-8 [cytoplasm]
   Genes: fig|222.470.peg.5889

8. Cytochrome oxidase bd (ubiquinol-8: 2 protons) (periplasm) (CYTBDpp)
   2 H+ [cytoplasm] + 0.5 O2 [cytoplasm] + Ubiquinol-8 [cytoplasm] -> 2 H+ [periplasm] + H2O [cytoplasm] + Ubiquinone-8 [cytoplasm]
   Genes: (fig|222.470.peg.1020 or fig|222.470.peg.2680 or fig|222.470.peg.2371) and (fig|222.470.peg.1019 or fig|222.470.peg.2679 or fig|222.470.peg.2372) and fig|222.470.peg.2373

9. L-Lactate dehydrogenase (ubiquinone) (L_LACD2), EC 1.1.2.3
   Ubiquinone-8 + L-Lactate -> Ubiquinol-8 + Pyruvate  (cytoplasm)
   Genes: fig|222.470.peg.2000 or fig|222.470.peg.5328 or fig|222.470.peg.5903 or fig|222.470.peg.4292 or fig|222.470.peg.2344

10. Pyruvate oxidase (POX)
   H2O + Ubiquinone-8 + Pyruvate -> Acetate + Ubiquinol-8 + CO2  (cytoplasm)
   Genes: fig|222.470.peg.2960

11. NADPH Quinone Reductase (Ubiquinone-8) (NADPHQR2)
   H+ + Ubiquinone-8 + Nicotinamide adenine dinucleotide phosphate - reduced -> Ubiquinol-8 + Nicotinamide adenine dinucleotide phosphate  (cytoplasm)
   Genes: fig|222.470.peg.3342 or fig|222.470.peg.5738 or fig|222.470.peg.3344 or fig|222.470.peg.3343

12. Polyphosphate kinase (PPK2)
   ATP + Diphosphate -> Inorganic triphosphate + ADP  (cytoplasm)
   Genes: fig|222.470.peg.559

13. Polyphosphate kinase (PPK)
   Phosphate + ATP -> ADP + Diphosphate  (cytoplasm)
   Genes: fig|222.470.peg.559

14. D-lactate dehydrogenase (LDH_D2)
   Ubiquinone-8 + D-Lactate -> Ubiquinol-8 + Pyruvate  (cytoplasm)
   Genes: fig|222.470.peg.2802

15. Quinol monooxygenase (Ubiquinol-8) (QMO2)
   2 O2 + Ubiquinol-8 -> 2 H+ + 2 Superoxide anion + Ubiquinone-8  (cytoplasm)

16. Hydrogenase (ubiquinone-8: 2 protons) (periplasm) (HYD1pp)
   2 H+ [cytoplasm] + Ubiquinone-8 [cytoplasm] + Hydrogen [cytoplasm] -> 2 H+ [periplasm] + Ubiquinol-8 [cytoplasm]
   Genes: fig|222.470.peg.3332 or fig|222.470.peg.3332

17. Cytochrome oxidase bo3 (ubiquinol-8: 4 protons) (periplasm) (CYTBO3_4pp)
   4 H+ [cytoplasm] + 0.5 O2 [cytoplasm] + Ubiquinol-8 [cytoplasm] -> 4 H+ [periplasm] + H2O [cytoplasm] + Ubiquinone-8 [cytoplasm]
   Genes: (fig|222.470.peg.3104 or fig|222.470.peg.3027) and (fig|222.470.peg.3105 or fig|222.470.peg.3105 or fig|222.470.peg.3028) and (fig|222.470.peg.3103 or fig|222.470.peg.3026) and (fig|222.470.peg.3025 or fig|222.470.peg.3102)

18. NADH dehydrogenase (ubiquinone-8 & 3 protons) (periplasm) (NADH16pp), EC 1.6.5.3
   4 H+ [cytoplasm] + Ubiquinone-8 [cytoplasm] + Nicotinamide adenine dinucleotide - reduced [cytoplasm] -> 3 H+ [periplasm] + Nicotinamide adenine dinucleotide [cytoplasm] + Ubiquinol-8 [cytoplasm]
   Genes: fig|222.470.peg.3456

19. Crotonobetaine-CoA Ligase (CTBTCAL2)
   Crotonobetaine + ATP + Coenzyme A -> ADP + Phosphate + Crotonobetainyl-CoA  (cytoplasm)
   Genes: fig|222.470.peg.4789

20. Carnityl-CoA dehydratse (CRNCDH), EC 4.2.1.149
   L-Carnitinyl-CoA <-> H2O + Crotonobetainyl-CoA  (cytoplasm)
   Genes: fig|222.470.peg.1128

21. D-Carnitine-CoA Ligase (CRNDCAL2)
   ATP + D-Carnitine + Coenzyme A -> ADP + Phosphate + D-carnitinyl-CoA  (cytoplasm)
   Genes: fig|222.470.peg.4789

22. Carnitine-CoA racemase (CRNCAR), EC 5.1.1
   L-Carnitinyl-CoA <-> D-carnitinyl-CoA  (cytoplasm)
   Genes: fig|222.470.peg.1128

23. Carnitine-CoA Ligase (CRNCAL2)
   ATP + L-Carnitine + Coenzyme A -> ADP + Phosphate + L-Carnitinyl-CoA  (cytoplasm)
   Genes: fig|222.470.peg.4789

24. Formate dehydrogenase (quinone-8) (periplasm) (FDH4pp)
   2 H+ [cytoplasm] + Formate [periplasm] + Ubiquinone-8 [cytoplasm] -> H+ [periplasm] + Ubiquinol-8 [cytoplasm] + CO2 [periplasm]
   Genes: fig|222.470.peg.1706 and (fig|222.470.peg.1705 or fig|222.470.peg.1705) and fig|222.470.peg.1704

25. NAD transhydrogenase (NADTRHD), EC 1.6.1.3, 1.6.1.2, 1.6.1.1
   Nicotinamide adenine dinucleotide + Nicotinamide adenine dinucleotide phosphate - reduced -> Nicotinamide adenine dinucleotide phosphate + Nicotinamide adenine dinucleotide - reduced  (cytoplasm)
   Genes: fig|222.470.peg.3752 and fig|222.470.peg.3753 and fig|222.470.peg.3754

26. Succinate dehydrogenase (irreversible) (SUCDi)
   Ubiquinone-8 + Succinate -> Ubiquinol-8 + Fumarate  (cytoplasm)
   Genes: fig|222.470.peg.3493 and fig|222.470.peg.3494 and fig|222.470.peg.3491 and fig|222.470.peg.3492 and fig|222.470.peg.3495 and fig|222.470.peg.2485

27. Glycerol-3-phosphate dehydrogenase (demethylmenaquinone-8) (G3PD7), EC 1.1.99.5
   Glycerol 3-phosphate + 2-Demethylmenaquinone 8 -> Dihydroxyacetone phosphate + 2-Demethylmenaquinol 8  (cytoplasm)
   Genes: fig|222.470.peg.2383

28. Dimethyl sulfoxide reductase (Demethylmenaquinol 8) (DMSOR2)
   2-Demethylmenaquinol 8 + Dimethyl sulfoxide -> 2-Demethylmenaquinone 8 + H2O + Dimethyl sulfide  (cytoplasm)
   Genes: fig|222.470.peg.5356 and fig|222.470.peg.5357 and fig|222.470.peg.5358

29. Hydrogenase (Demethylmenaquinone-8: 2 protons) (periplasm) (HYD3pp), EC 1.18.99.1
   2 H+ [cytoplasm] + 2-Demethylmenaquinone 8 [cytoplasm] + Hydrogen [cytoplasm] -> 2 H+ [periplasm] + 2-Demethylmenaquinol 8 [cytoplasm]
   Genes: fig|222.470.peg.5356

30. Trimethylamine N-oxide reductase (demethylmenaquinol 8) (periplasm) (TMAOR2pp)
   H+ [periplasm] + Trimethylamine N-oxide [periplasm] + 2-Demethylmenaquinol 8 [cytoplasm] -> H2O [periplasm] + Trimethylamine [periplasm] + 2-Demethylmenaquinone 8 [cytoplasm]
   Genes: fig|222.470.peg.5354 and fig|222.470.peg.5353

31. Dimethyl sulfoxide reductase (Demethylmenaquinol 8) (periplasm) (DMSOR2pp)
   Dimethyl sulfoxide [periplasm] + 2-Demethylmenaquinol 8 [cytoplasm] -> H2O [periplasm] + Dimethyl sulfide [periplasm] + 2-Demethylmenaquinone 8 [cytoplasm]
   Genes: fig|222.470.peg.5353 and fig|222.470.peg.5354